A KEGG organism pathway
Organism: Methylobacterium sp. AMS5 (Prokaryotes > Bacteria > Alphaproteobacteria > Methylobacterium)
The steps and any description are KEGG's general ones. This genome's genes are matched to them by orthology.

## Reaction sequence 1 (genes listed for only part of it)
Step 1: Sulfur-carrier protein => Adenylyl-[sulfur-carrier protein]. Reaction R07459. No gene is listed for this step.
Step 2: Adenylyl-[sulfur-carrier protein] => Thiocarboxy-[sulfur-carrier protein]. Reaction R07461. No gene is listed for this step.
Step 3: New starting compound: Glycine => Iminoglycine. Glycine + Oxygen <=> Iminoglycine + Hydrogen peroxide (R07463, EC 1.4.3.19). Catalysed by glycine oxidase: Y590_02065.
Step 4: 1-Deoxy-D-xylulose 5-phosphate + Iminoglycine + Thiocarboxy-[sulfur-carrier protein] => 2-[(2R,5Z)-2-Carboxy-4-methylthiazol-5(2H)-ylidene]ethyl phosphate. 1-Deoxy-D-xylulose 5-phosphate + Iminoglycine + Thiocarboxy-[sulfur-carrier protein] <=> 2-[(2R,5Z)-2-Carboxy-4-methylthiazol-5(2H)-ylidene]ethyl phosphate + Sulfur-carrier protein + 2 H2O (R10247, EC 2.8.1.10). Catalysed by thiazole synthase: thiG (Y590_02055).
Step 5: 2-[(2R,5Z)-2-Carboxy-4-methylthiazol-5(2H)-ylidene]ethyl phosphate => 2-(2-Carboxy-4-methylthiazol-5-yl)ethyl phosphate. Reaction R09977. No gene is listed for this step.
Step 6: New starting compound: Aminoimidazole ribotide => 4-Amino-2-methyl-5-(phosphooxymethyl)pyrimidine. Aminoimidazole ribotide + S-Adenosyl-L-methionine <=> 4-Amino-2-methyl-5-(phosphooxymethyl)pyrimidine + 5'-Deoxyadenosine + L-Methionine + Formate + CO (R03472, EC 4.1.99.17). Catalysed by phosphomethylpyrimidine synthase: Y590_07540.
Step 7: 4-Amino-2-methyl-5-(phosphooxymethyl)pyrimidine => 4-Amino-5-hydroxymethyl-2-methylpyrimidine diphosphate. ATP + 4-Amino-2-methyl-5-(phosphooxymethyl)pyrimidine <=> ADP + 4-Amino-5-hydroxymethyl-2-methylpyrimidine diphosphate (R04509, EC 2.7.4.7). Catalysed by hydroxymethylpyrimidine/phosphomethylpyrimidine kinase: Y590_22795.
Step 8: 4-Amino-5-hydroxymethyl-2-methylpyrimidine diphosphate + 2-(2-Carboxy-4-methylthiazol-5-yl)ethyl phosphate => Thiamin monophosphate. 4-Amino-5-hydroxymethyl-2-methylpyrimidine diphosphate + 2-(2-Carboxy-4-methylthiazol-5-yl)ethyl phosphate <=> Thiamin monophosphate + Diphosphate + CO2 (R10712, EC 2.5.1.3). Catalysed by thiamine-phosphate pyrophosphorylase: Y590_02050, Y590_11435, Y590_22800.
Step 9: Thiamin monophosphate => Thiamin diphosphate. ATP + Thiamin monophosphate <=> ADP + Thiamin diphosphate (R00617, EC 2.7.4.16). Catalysed by thiamine-monophosphate kinase: Y590_15425.

## Reaction sequence 2 (genes listed for only part of it)
Step 1: 5-(2-Hydroxyethyl)-4-methylthiazole => 4-Methyl-5-(2-phosphooxyethyl)thiazole. Reaction R04448. No gene is listed for this step.
Step 2: New starting compound: 4-Amino-5-hydroxymethyl-2-methylpyrimidine => 4-Amino-2-methyl-5-(phosphooxymethyl)pyrimidine. ATP + 4-Amino-5-hydroxymethyl-2-methylpyrimidine <=> ADP + 4-Amino-2-methyl-5-(phosphooxymethyl)pyrimidine (R03471, EC 2.7.1.49). Catalysed by hydroxymethylpyrimidine/phosphomethylpyrimidine kinase: Y590_22795.
Step 3: 4-Amino-2-methyl-5-(phosphooxymethyl)pyrimidine => 4-Amino-5-hydroxymethyl-2-methylpyrimidine diphosphate. Reaction R04509 (Y590_22795), as in step 7 of reaction sequence 1.
Step 4: 4-Amino-5-hydroxymethyl-2-methylpyrimidine diphosphate + 4-Methyl-5-(2-phosphooxyethyl)thiazole => Thiamin monophosphate. 4-Amino-5-hydroxymethyl-2-methylpyrimidine diphosphate + 4-Methyl-5-(2-phosphooxyethyl)thiazole <=> Diphosphate + Thiamin monophosphate (R03223, EC 2.5.1.3). Catalysed by thiamine-phosphate pyrophosphorylase: Y590_02050, Y590_11435, Y590_22800.

## Further reactions
  Thiamin monophosphate => Thiamine. Thiamin monophosphate + H2O <=> Thiamine + Orthophosphate (R02135, EC 3.1.3.100). Catalysed by ribosome biogenesis GTPase / thiamine phosphate phosphatase: Y590_04140.
  Thiamin diphosphate => Thiamin monophosphate. Thiamin diphosphate + H2O <=> Thiamin monophosphate + Orthophosphate (R00615, EC 3.6.1.-). Catalysed by ribosome biogenesis GTPase / thiamine phosphate phosphatase: Y590_04140.
  Thiamin diphosphate => Thiamin triphosphate. Thiamin diphosphate + ADP <=> Thiamin triphosphate + AMP (R11319, EC 2.7.4.3). Catalysed by adenylate kinase: Y590_10475.
  Thiamine => 4-Amino-5-hydroxymethyl-2-methylpyrimidine + 5-(2-Hydroxyethyl)-4-methylthiazole. Thiamine + H2O <=> 4-Amino-5-hydroxymethyl-2-methylpyrimidine + 5-(2-Hydroxyethyl)-4-methylthiazole + H+ (R02133, EC 3.5.99.2). Catalysed by thiaminase (transcriptional activator TenA): Y590_22710.
  Thiamine => Thiamin monophosphate. ATP + Thiamine <=> ADP + Thiamin monophosphate (R02134, EC 2.7.1.89). Catalysed by thiamine kinase: Y590_08390.
  4-Amino-5-aminomethyl-2-methylpyrimidine => 4-Amino-5-hydroxymethyl-2-methylpyrimidine. 4-Amino-5-aminomethyl-2-methylpyrimidine + H2O <=> 4-Amino-5-hydroxymethyl-2-methylpyrimidine + Ammonia (R09993, EC 3.5.99.2). Catalysed by thiaminase (transcriptional activator TenA): Y590_22710.
  D-Glyceraldehyde 3-phosphate + Pyruvate => 1-Deoxy-D-xylulose 5-phosphate. Pyruvate + D-Glyceraldehyde 3-phosphate <=> 1-Deoxy-D-xylulose 5-phosphate + CO2 (R05636, EC 2.2.1.7). Catalysed by 1-deoxy-D-xylulose-5-phosphate synthase: Y590_09015, Y590_21535.
  [Enzyme]-cysteine + L-Cysteine => [Enzyme]-S-sulfanylcysteine. [Enzyme]-cysteine + L-Cysteine <=> [Enzyme]-S-sulfanylcysteine + L-Alanine (R07460, EC 2.8.1.7). Catalysed by cysteine desulfurase: Y590_09180, Y590_19775.

The pathway described above: Thiamine metabolism - Methylobacterium sp. AMS5
KEGG pathway meta00730
Class: Metabolism > Metabolism of cofactors and vitamins
